Vitamin B12 metabolism in Escherichia coli DEC14A
Subsystem of AGORA2 Escherichia coli DEC14A, a genome-scale metabolic model of Escherichia coli DEC14A, version 2.01. It holds 21 reactions and 14 genes.

reaction | equation | compartment | EC | gene rule | PMID
ADCOBASr: adenosylcobinamide amidohydrolase | adenosyl-cobyric acid + 1-Aminopropan-2-ol <-> Adenosyl cobinamide + H2O | cytosol | 3.5.1.90 | WP_001307158.1 | -
ADOCBIK: Adenosyl cobinamide kinase | Adenosyl cobinamide + ATP -> Adenosyl cobinamide phosphate + ADP + H+ | cytosol | 2.7.1.156 | BE34_RS12475 or (WP_000951778.1 or BE34_RS21700) | -
ACBIPGT: Adenosyl cobinamide phosphate guanyltransferase | Adenosyl cobinamide phosphate + GTP + H+ -> Adenosine-GDP-cobinamide + Diphosphate | cytosol | 2.7.1.156 | 868201.3.2104_35.peg | -
ADOCBLS: Adenosylcobalamin 5-phosphate synthase | Adenosine-GDP-cobinamide + N1-(alpha-D-ribosyl)-5,6-dimethylbenzimidazole -> Adenosylcobalamin + GMP + H+ | cytosol | 3.1.3.73 | 868201.3.2103_37.peg | -
CBLAT: cob(I)alamin adenosyltransferase | ATP + Cob(I)alamin + H+ <-> Adenosylcobalamin + triphosphate(5-) | cytosol | 2.5.1.17 | - | -
CBIAT: Cobinamide adenyltransferase | ATP + Cobinamide + H+ <-> Adenosyl cobinamide + triphosphate(5-) | cytosol | 2.5.1.17 | BE34_RS16030 | -
ADOCBIK2: Adenosyl cobinamide kinase (GTP) | Adenosyl cobinamide + GTP -> Adenosyl cobinamide phosphate + GDP + H+ | cytosol | 2.7.1.156 | BE34_RS12475 or (WP_000951778.1 or BE34_RS21700) | -
ADCPS1: adenosylcobinamide-phosphate synthase | adenosyl-cobyric acid + 1-Aminopropan-2-ol + ATP -> Adenosyl cobinamide + ADP + H+ + phosphate | cytosol | 6.3.1.10 | 868201.3.1138.peg | -
ADCPS2: adenosylcobinamide-phosphate synthase | adenosyl-cobyric acid + D-1-Aminopropan-2-ol O-phosphate + ATP -> Adenosyl cobinamide phosphate + ADP + H+ + phosphate | cytosol | 6.3.1.10 | 868201.3.1138.peg | -
CPC4MT: precorrin-4 C11-methyltransferase | S-Adenosyl-L-methionine + cobalt-precorrin 4 -> S-Adenosyl-L-homocysteine + cobalt-precorrin 5 + H+ | cytosol | 2.1.1.133 | - | -
P1CM: S adenosyl L methionine precorrin 1 C methyltransferase | S-Adenosyl-L-methionine + Precorrin 1 <-> S-Adenosyl-L-homocysteine + dihydrosirohydrochlorin | cytosol | - | BE34_RS05680 | -
UPP3MT3: S adenosyl L methionine uroporphyrinogen III C methyltransferase | S-Adenosyl-L-methionine + Uroporphyrinogen III <-> S-Adenosyl-L-homocysteine + H+ + Precorrin 1 | cytosol | - | BE34_RS05680 | -
SHCHD2: sirohydrochlorin dehydrogenase (NAD) | dihydrosirohydrochlorin + NAD+ -> H+ + NADH + sirohydrochlorin | cytosol | 1.3.1.76, 2.1.1.107 | 868201.3.3610_1_2.peg or 868201.3.3610_1_2.peg | -
SHCHF: sirohydrochlorin ferrochelatase | Fe2+ + sirohydrochlorin -> 3 H+ + Siroheme | cytosol | 2.1.1.107, 1.3.1.76, 4.99.1.4 | BE34_RS05680 | -
CPC5MT: precorrin-5 C1-methyltransferase | S-Adenosyl-L-methionine + cobalt-precorrin 5 + H2O -> Acetaldehyde + S-Adenosyl-L-homocysteine + cobalt-precorrin 6 + H+ | cytosol | 2.1.1.- | - | -
CPPPGO2: Oxygen Independent coproporphyrinogen-III oxidase | 2 S-Adenosyl-L-methionine + Coproporphyrinogen III -> 2 CO2 + 2 5-Deoxyadenosine + 2 L-methionine + Protoporphyrinogen IX | cytosol | 1.3.99.22 | BE34_RS03575 | -
PPPGO3: protoporphyrinogen oxidase (anaerobic) | 3 Fumarate + Protoporphyrinogen IX -> Protoporphyrin + 3 Succinate | cytosol | 1.3.3.4 | BE34_RS03500 | -
CYRDAR: cob(II)yrinic acid a,c-diamide reductase | 2 Cob(II)yrinate a,c diamide + NADH -> 2 Cob(I)yrinate a,c diamide + H+ + NAD+ | cytosol | 1.16.8.1 | - | -
CYRDAAT: cob(I)yrinic acid a,c-diamide adenosyltransferase | ATP + Cob(I)yrinate a,c diamide + H+ -> Adenosyl cobyrinate diamide + triphosphate(5-) | cytosol | 2.5.1.17 | 868201.3.1286_31.peg | -
LTHRK: L threonine kinase | ATP + L-threonine -> ADP + H+ + L-Threonine O-3-phosphate | cytosol | 2.7.1.177 | - | -
RZ5PP: alpha-ribazole 5-phosphate phosphatase | N1-(5-Phospho-alpha-D-ribosyl)-5,6-dimethylbenzimidazole + H2O -> phosphate + N1-(alpha-D-ribosyl)-5,6-dimethylbenzimidazole | cytosol | 3.1.3.- | BE34_RS19120 | -

Genes: 868201.3.2104_35.peg, WP_001307158.1, 868201.3.1138.peg, BE34_RS12475, WP_000951778.1, BE34_RS21700, 868201.3.2103_37.peg, BE34_RS16030, BE34_RS03575, 868201.3.1286_31.peg, BE34_RS05680, BE34_RS03500, BE34_RS19120, 868201.3.3610_1_2.peg